One subsystem of Model Exported from COBRA Toolbox (hongzhonglu/yeast_GEM_multi_omics_analysis), a genome-scale metabolic model of Saccharomyces cerevisiae S288C: 6 reactions and 2 genes.

- 2 hydrogen peroxide → 2 H2O + oxygen in the cytoplasm. catalase, encoded by CTT1 [YGR088W]. KEGG ID curated (PR #220)
- formate + NAD → CO2 + NADH in the cytoplasm. formate dehydrogenase, encoded by FDH1 [YOR388C].
- H2O + 2-phosphoglycolate → phosphate + glycolate in the cytoplasm. 2-phosphoglycolate phosphohydrolase, no gene assigned.
- 3-oxalomalate(3-) ⇌ glyoxylate + oxaloacetate in the cytoplasm. 3-oxalomalate glyoxylate-lyase (oxaloacetate-forming), no gene assigned.
- CoA + H+ + 2-hydroxyglutarate ⇌ glyoxylate + H2O + propionyl-CoA in the cytoplasm. seed:rxn00681, no gene assigned. metabolites observed in metabolomics data (PR #156) | model.S(400,3932) curated (PR #222) | model.S(601,3932) curated (PR #222) | model.S(610,3932) curated (PR #222)
- glyoxylate + H2O + propionyl-CoA → CoA + H+ + (2R,3S)-3-methylmalate in the cytoplasm. malate/beta-methylmalate synthase, no gene assigned. metabolites observed in metabolomics data (PR #156)

Genes: CTT1, FDH1

Subsystem: Glyoxylate and dicarboxylate metabolism